A KEGG organism pathway
Organism: Vulcanisaeta souniana (Prokaryotes > Archaea > Thermoproteota > Vulcanisaeta)
Derived from the reference map by orthology, which does not show that the pathway is active here.
Only part of this genome's gene assignments is listed here. (part 1 of 4)

Reaction sequence 1 (genes listed for only part of it):
Step 1: Acetyl-CoA + Oxaloacetate <=> Citrate. Citrate + CoA <=> Acetyl-CoA + H2O + Oxaloacetate (R00351, EC 2.3.3.1, 2.3.3.3, 2.3.3.5). Catalysed by citrate synthase: Vsou_02480; citrate (Re)-synthase: Vsou_14240.
Step 2: Citrate <=> Isocitrate. Citrate <=> cis-Aconitate + H2O (R01325, EC 4.2.1.3). Catalysed by aconitate hydratase: Vsou_18950. Then: Isocitrate <=> cis-Aconitate + H2O (R01900, EC 4.2.1.3). Catalysed by aconitate hydratase: Vsou_18950. Alternatively: Citrate <=> Isocitrate (R01324, EC 4.2.1.3). Catalysed by aconitate hydratase: Vsou_18950.
Step 3: Isocitrate <=> 2-Oxoglutarate. Isocitrate + NADP+ <=> Oxalosuccinate + NADPH + H+ (R01899, EC 1.1.1.42). Catalysed by isocitrate dehydrogenase: Vsou_26180. Then: Oxalosuccinate <=> 2-Oxoglutarate + CO2 (R00268, EC 1.1.1.42). Catalysed by isocitrate dehydrogenase: Vsou_26180. Alternatively: Isocitrate + NADP+ <=> 2-Oxoglutarate + CO2 + NADPH + H+ (R00267, EC 1.1.1.42). Catalysed by isocitrate dehydrogenase: Vsou_26180.
Step 4: 2-Oxoglutarate + Enzyme N6-(lipoyl)lysine => [Dihydrolipoyllysine-residue succinyltransferase] S-succinyldihydrolipoyllysine. Reaction R00621 then R03316 or R01700.
Step 5: [Dihydrolipoyllysine-residue succinyltransferase] S-succinyldihydrolipoyllysine => Succinyl-CoA + Enzyme N6-(dihydrolipoyl)lysine. Reaction R02570.
Step 6: Enzyme N6-(dihydrolipoyl)lysine <=> Enzyme N6-(lipoyl)lysine. Enzyme N6-(dihydrolipoyl)lysine + NAD+ <=> Enzyme N6-(lipoyl)lysine + NADH + H+ (R07618, EC 1.8.1.4). Catalysed by dihydrolipoyl dehydrogenase: Vsou_18880.
- Alternative to steps 4-5: 2-Oxoglutarate <=> Succinyl-CoA. 2 Reduced ferredoxin + Succinyl-CoA + CO2 + 2 H+ <=> 2 Oxidized ferredoxin + 2-Oxoglutarate + CoA (R01197, EC 1.2.7.11, 1.2.7.3). Catalysed by 2-oxoglutarate/2-oxoacid ferredoxin oxidoreductase subunit alpha: Vsou_07930, Vsou_20190, korA (Vsou_22330), Vsou_26320; 2-oxoglutarate/2-oxoacid ferredoxin oxidoreductase subunit beta: Vsou_07940, Vsou_09810, Vsou_20180, Vsou_22340; 2-oxoglutarate ferredoxin oxidoreductase subunit delta: Vsou_07950, Vsou_22320; 2-oxoglutarate ferredoxin oxidoreductase subunit gamma: Vsou_22350.
Step 7: Succinyl-CoA <=> Succinate. ATP + Succinate + CoA <=> ADP + Orthophosphate + Succinyl-CoA (R00405, EC 6.2.1.5). Catalysed by succinyl-CoA synthetase alpha subunit: Vsou_09450; succinyl-CoA synthetase beta subunit: sucC (Vsou_09440).
Step 8: Succinate <=> Fumarate. Quinone + Succinate <=> Hydroquinone + Fumarate (R02164, EC 1.3.5.1). Catalysed by succinate dehydrogenase flavoprotein subunit: Vsou_02100; succinate dehydrogenase iron-sulfur subunit: Vsou_16410; succinate dehydrogenase cytochrome b subunit: Vsou_16400; succinate dehydrogenase membrane anchor subunit: Vsou_16390.
Step 9: Fumarate <=> (S)-Malate. (S)-Malate <=> Fumarate + H2O (R01082, EC 4.2.1.2). Catalysed by fumarate hydratase subunit alpha: Vsou_22670; fumarate hydratase subunit beta: Vsou_22680; fumarate hydratase, class II: Vsou_05810.
Step 10: (S)-Malate <=> Oxaloacetate. (S)-Malate + NAD+ <=> Oxaloacetate + NADH + H+ (R00342, EC 1.1.1.37). Catalysed by malate dehydrogenase: Vsou_04380.

Reaction sequence 2:
Step 1: alpha-D-Glucose <=> alpha-D-Glucose 6-phosphate. ATP + alpha-D-Glucose <=> ADP + alpha-D-Glucose 6-phosphate (R01786, EC 2.7.1.2). Catalysed by glucokinase: Vsou_22170.
Step 2: alpha-D-Glucose 6-phosphate <=> D-Fructose 6-phosphate (R13199, EC 5.3.1.9). Catalysed by glucose/mannose-6-phosphate isomerase: Vsou_21380.
Step 3: D-Fructose 6-phosphate <=> D-Fructose 1,6-bisphosphate. ATP + D-Fructose 6-phosphate <=> ADP + D-Fructose 1,6-bisphosphate (R00756, EC 2.7.1.11). Catalysed by ATP-dependent phosphofructokinase / diphosphate-dependent phosphofructokinase: pfk (Vsou_17100).
Step 4: D-Fructose 1,6-bisphosphate <=> Glycerone phosphate + D-Glyceraldehyde 3-phosphate (R01068, EC 4.1.2.13). Catalysed by fructose 1,6-bisphosphate aldolase/phosphatase: Vsou_18720; fructose-bisphosphate aldolase, class I: Vsou_17110.
Step 5: Glycerone phosphate <=> D-Glyceraldehyde 3-phosphate. D-Glyceraldehyde 3-phosphate <=> Glycerone phosphate (R01015, EC 5.3.1.1). Catalysed by triosephosphate isomerase (TIM): Vsou_18970.
Step 6: D-Glyceraldehyde 3-phosphate <=> 3-Phospho-D-glyceroyl phosphate. D-Glyceraldehyde 3-phosphate + Orthophosphate + NAD+ <=> 3-Phospho-D-glyceroyl phosphate + NADH + H+ (R01061, EC 1.2.1.59). Catalysed by glyceraldehyde-3-phosphate dehydrogenase (NAD(P)+) (phosphorylating): Vsou_03420. Alternatively: D-Glyceraldehyde 3-phosphate + Orthophosphate + NADP+ <=> 3-Phospho-D-glyceroyl phosphate + NADPH + H+ (R01063, EC 1.2.1.59). Catalysed by glyceraldehyde-3-phosphate dehydrogenase (NAD(P)+) (phosphorylating): Vsou_03420.
Step 7: 3-Phospho-D-glyceroyl phosphate <=> 3-Phospho-D-glycerate. ATP + 3-Phospho-D-glycerate <=> ADP + 3-Phospho-D-glyceroyl phosphate (R01512, EC 2.7.2.3). Catalysed by phosphoglycerate kinase: Vsou_03410.
- Alternative to steps 6-7: D-Glyceraldehyde 3-phosphate <=> 3-Phospho-D-glycerate. D-Glyceraldehyde 3-phosphate + H2O + 2 Oxidized ferredoxin <=> 3-Phospho-D-glycerate + 2 H+ + 2 Reduced ferredoxin (R07159, EC 1.2.7.6). Catalysed by glyceraldehyde-3-phosphate dehydrogenase (ferredoxin): Vsou_23470.
Step 8: 3-Phospho-D-glycerate <=> 2-Phospho-D-glycerate. 2-Phospho-D-glycerate <=> 3-Phospho-D-glycerate (R01518, EC 5.4.2.12). Catalysed by 2,3-bisphosphoglycerate-independent phosphoglycerate mutase: Vsou_08480.
Step 9: 2-Phospho-D-glycerate <=> Phosphoenolpyruvate. 2-Phospho-D-glycerate <=> Phosphoenolpyruvate + H2O (R00658, EC 4.2.1.11). Catalysed by enolase 1/2/3: Vsou_13790.
Step 10: Phosphoenolpyruvate <=> Pyruvate. ATP + Pyruvate <=> ADP + Phosphoenolpyruvate (R00200, EC 2.7.1.40). Catalysed by pyruvate kinase: Vsou_13960.

Reaction sequence 3:
Step 1: Pyruvate <=> (S)-2-Acetolactate. (S)-2-Acetolactate + CO2 <=> 2 Pyruvate (R00226, EC 2.2.1.6). Catalysed by acetolactate synthase I/II/III large subunit: Vsou_15570, Vsou_16190; acetolactate synthase II small subunit: Vsou_16180.
Step 2: (S)-2-Acetolactate <=> 3-Hydroxy-3-methyl-2-oxobutanoic acid (R05071, EC 1.1.1.86). Catalysed by ketol-acid reductoisomerase: Vsou_16170.
Step 3: 3-Hydroxy-3-methyl-2-oxobutanoic acid => (R)-2,3-Dihydroxy-3-methylbutanoate. (R)-2,3-Dihydroxy-3-methylbutanoate + NADP+ <=> 3-Hydroxy-3-methyl-2-oxobutanoic acid + NADPH + H+ (R04440, EC 1.1.1.86). Catalysed by ketol-acid reductoisomerase: Vsou_16170.
- Alternative to steps 2-3: (S)-2-Acetolactate => (R)-2,3-Dihydroxy-3-methylbutanoate. (R)-2,3-Dihydroxy-3-methylbutanoate + NADP+ <=> (S)-2-Acetolactate + NADPH + H+ (R04439, EC 1.1.1.86). Catalysed by ketol-acid reductoisomerase: Vsou_16170.
Step 4: (R)-2,3-Dihydroxy-3-methylbutanoate <=> 3-Methyl-2-oxobutanoic acid. (R)-2,3-Dihydroxy-3-methylbutanoate <=> 3-Methyl-2-oxobutanoic acid + H2O (R04441, EC 4.2.1.9). Catalysed by dihydroxy-acid dehydratase: Vsou_16750.
Step 5: 3-Methyl-2-oxobutanoic acid <=> L-Valine. L-Valine + 2-Oxoglutarate <=> 3-Methyl-2-oxobutanoic acid + L-Glutamate (R01214, EC 2.6.1.42). Catalysed by branched-chain amino acid aminotransferase: ilvE (Vsou_21400).
Step 6: New starting compound: 2-Oxobutanoate <=> (S)-2-Aceto-2-hydroxybutanoate. Pyruvate + 2-Oxobutanoate <=> (S)-2-Aceto-2-hydroxybutanoate + CO2 (R08648, EC 2.2.1.6). Catalysed by acetolactate synthase I/II/III large subunit: Vsou_15570, Vsou_16190; acetolactate synthase II small subunit: Vsou_16180.
Step 7: (S)-2-Aceto-2-hydroxybutanoate <=> (R)-3-Hydroxy-3-methyl-2-oxopentanoate (R05069, EC 1.1.1.86). Catalysed by ketol-acid reductoisomerase: Vsou_16170.
Step 8: (R)-3-Hydroxy-3-methyl-2-oxopentanoate => (R)-2,3-Dihydroxy-3-methylpentanoate. (R)-2,3-Dihydroxy-3-methylpentanoate + NADP+ <=> (R)-3-Hydroxy-3-methyl-2-oxopentanoate + NADPH + H+ (R05068, EC 1.1.1.86). Catalysed by ketol-acid reductoisomerase: Vsou_16170.
Step 9: (R)-2,3-Dihydroxy-3-methylpentanoate <=> (S)-3-Methyl-2-oxopentanoic acid. (R)-2,3-Dihydroxy-3-methylpentanoate <=> (S)-3-Methyl-2-oxopentanoic acid + H2O (R05070, EC 4.2.1.9). Catalysed by dihydroxy-acid dehydratase: Vsou_16750.
Step 10: (S)-3-Methyl-2-oxopentanoic acid <=> L-Isoleucine. L-Isoleucine + 2-Oxoglutarate <=> (S)-3-Methyl-2-oxopentanoic acid + L-Glutamate (R02199, EC 2.6.1.42). Catalysed by branched-chain amino acid aminotransferase: ilvE.

Reaction sequence 4:
Step 1: Oxaloacetate <=> Phosphoenolpyruvate. GTP + Oxaloacetate <=> GDP + Phosphoenolpyruvate + CO2 (R00431, EC 4.1.1.32). Catalysed by phosphoenolpyruvate carboxykinase (GTP): Vsou_13740. Alternatively: ITP + Oxaloacetate <=> IDP + Phosphoenolpyruvate + CO2 (R00726, EC 4.1.1.32). Catalysed by phosphoenolpyruvate carboxykinase (GTP): Vsou_13740.
Step 2: Phosphoenolpyruvate <=> 2-Phospho-D-glycerate. Reaction R00658 (Vsou_13790), as in step 9 of reaction sequence 2.
Step 3: 2-Phospho-D-glycerate <=> 3-Phospho-D-glycerate. Reaction R01518 (Vsou_08480), as in step 8 of reaction sequence 2.
Step 4: 3-Phospho-D-glycerate <=> 3-Phospho-D-glyceroyl phosphate. Reaction R01512 (Vsou_03410), as in step 7 of reaction sequence 2.
Step 5: 3-Phospho-D-glyceroyl phosphate <=> D-Glyceraldehyde 3-phosphate. Reaction R01061 (Vsou_03420), as in step 6 of reaction sequence 2. Alternatively: Reaction R01063 (Vsou_03420), as in step 6 of reaction sequence 2.
Step 6: D-Glyceraldehyde 3-phosphate <=> Glycerone phosphate. Reaction R01015 (Vsou_18970), as in step 5 of reaction sequence 2.
Step 7: Glycerone phosphate + D-Glyceraldehyde 3-phosphate <=> D-Fructose 1,6-bisphosphate. Reaction R01068 (Vsou_18720, Vsou_17110), as in step 4 of reaction sequence 2.
Step 8: D-Fructose 1,6-bisphosphate <=> D-Fructose 6-phosphate. D-Fructose 1,6-bisphosphate + H2O <=> D-Fructose 6-phosphate + Orthophosphate (R00762, EC 3.1.3.11). Catalysed by fructose 1,6-bisphosphate aldolase/phosphatase: Vsou_18720.

Reaction sequence 5 (genes listed for only part of it):
Step 1: Acetyl-CoA <=> Acetoacetyl-CoA. 2 Acetyl-CoA <=> CoA + Acetoacetyl-CoA (R00238, EC 2.3.1.16, 2.3.1.9). Catalysed by acetyl-CoA C-acetyltransferase: Vsou_01860, Vsou_03520, Vsou_04270, Vsou_05500, Vsou_05510, Vsou_15610; acetyl-CoA acyltransferase: Vsou_23100.
Step 2: Acetoacetyl-CoA + Acetyl-CoA <=> (S)-3-Hydroxy-3-methylglutaryl-CoA. (S)-3-Hydroxy-3-methylglutaryl-CoA + CoA <=> Acetyl-CoA + H2O + Acetoacetyl-CoA (R01978, EC 2.3.3.10). Catalysed by hydroxymethylglutaryl-CoA synthase: Vsou_03080.
Step 3: (S)-3-Hydroxy-3-methylglutaryl-CoA <=> (R)-Mevalonate. (R)-Mevalonate + CoA + 2 NADP+ <=> (S)-3-Hydroxy-3-methylglutaryl-CoA + 2 NADPH + 2 H+ (R02082, EC 1.1.1.34). Catalysed by hydroxymethylglutaryl-CoA reductase (NADPH): Vsou_01870.
Step 4: (R)-Mevalonate <=> (R)-5-Phosphomevalonate. ATP + (R)-Mevalonate <=> ADP + (R)-5-Phosphomevalonate (R02245, EC 2.7.1.36). Catalysed by mevalonate kinase: Vsou_22470.
Step 5: (R)-5-Phosphomevalonate <=> trans-Anhydromevalonate 5-phosphate. (R)-5-Phosphomevalonate <=> trans-Anhydromevalonate 5-phosphate + H2O (R12894, EC 4.2.1.182). Catalysed by phosphomecalonate degydratase small subunit: Vsou_22030.
Step 6: trans-Anhydromevalonate 5-phosphate <=> Isopentenyl phosphate. trans-Anhydromevalonate 5-phosphate <=> Isopentenyl phosphate + CO2 (R12895, EC 4.1.1.126). Catalysed by flavin prenyltransferase: Vsou_00490; anhydromevalonate phosphate decarboxylase: Vsou_21070.
Step 7: From the product of step 3: (R)-Mevalonate <=> (R)-Mevalonate 3-phosphate. Reaction R10779.
Step 8: (R)-Mevalonate 3-phosphate <=> (R)-Mevalonate 3,5-bisphosphate. Reaction R10780.
Step 9: (R)-Mevalonate 3,5-bisphosphate <=> Isopentenyl phosphate. Reaction R10781.
Step 10: Isopentenyl phosphate <=> Isopentenyl diphosphate. Reaction R10093.
Step 11: Isopentenyl diphosphate <=> Dimethylallyl diphosphate (R01123, EC 5.3.3.2). Catalysed by isopentenyl-diphosphate Delta-isomerase: Vsou_06360.

Reaction sequence 6 (genes listed for only part of it):
Step 1: Oxaloacetate + Propanoyl-CoA <=> 2-Methylcitrate. 2-Methylcitrate + CoA <=> Propanoyl-CoA + Oxaloacetate + H2O (R00931, EC 2.3.3.5). Catalysed by 2-methylcitrate synthase: Vsou_02480.
Step 2: 2-Methylcitrate <=> 2-Methyl-trans-aconitate. Reaction R11263.
Step 3: 2-Methyl-trans-aconitate <=> (Z)-But-2-ene-1,2,3-tricarboxylate. Reaction R11264.
- Alternative to steps 2-3: 2-Methylcitrate <=> (Z)-But-2-ene-1,2,3-tricarboxylate. 2-Methylcitrate <=> (Z)-But-2-ene-1,2,3-tricarboxylate + H2O (R04424, EC 4.2.1.79). Catalysed by 2-methylcitrate dehydratase: Vsou_02910.
Step 4: (Z)-But-2-ene-1,2,3-tricarboxylate <=> (2S,3R)-3-Hydroxybutane-1,2,3-tricarboxylate. (2S,3R)-3-Hydroxybutane-1,2,3-tricarboxylate <=> (Z)-But-2-ene-1,2,3-tricarboxylate + H2O (R04425, EC 4.2.1.99). Catalysed by aconitate hydratase A / 2-methylisocitrate dehydratase: Vsou_18950.
Step 5: (2S,3R)-3-Hydroxybutane-1,2,3-tricarboxylate <=> Succinate. (2S,3R)-3-Hydroxybutane-1,2,3-tricarboxylate <=> Pyruvate + Succinate (R00409, EC 4.1.3.30). Catalysed by methylisocitrate lyase: Vsou_06680.
Step 6: Succinate <=> Fumarate. Reaction R02164 (Vsou_02100, Vsou_16410, Vsou_16400, Vsou_16390), as in step 8 of reaction sequence 1.
Step 7: Fumarate <=> (S)-Malate. Reaction R01082 (Vsou_22670, Vsou_22680, Vsou_05810), as in step 9 of reaction sequence 1.
Step 8: (S)-Malate <=> Oxaloacetate. Reaction R00342 (Vsou_04380), as in step 10 of reaction sequence 1.

Reaction sequence 7:
Step 1: L-2-Aminoadipate <=> LysW-gamma-L-alpha-aminoadipate. L-2-Aminoadipate + alpha-Aminoadipate carrier protein LysW + ATP <=> LysW-gamma-L-alpha-aminoadipate + ADP + Orthophosphate (R09775, EC 6.3.2.43). Catalysed by [lysine-biosynthesis-protein LysW]---L-2-aminoadipate ligase: Vsou_14220.
Step 2: LysW-gamma-L-alpha-aminoadipate <=> LysW-gamma-L-alpha-aminoadipyl 6-phosphate. LysW-gamma-L-alpha-aminoadipate + ATP <=> LysW-gamma-L-alpha-aminoadipyl 6-phosphate + ADP (R09776, EC 2.7.2.17). Catalysed by [amino group carrier protein]-L-2-aminoadipate/L-glutamate 6-kinase: Vsou_14200.
Step 3: LysW-gamma-L-alpha-aminoadipyl 6-phosphate <=> LysW-gamma-L-alpha-aminoadipate 6-semialdehyde. LysW-gamma-L-alpha-aminoadipyl 6-phosphate + NADPH + H+ <=> LysW-gamma-L-alpha-aminoadipate 6-semialdehyde + NADP+ + Orthophosphate (R09777, EC 1.2.1.103). Catalysed by [amino group carrier protein]-6-phospho-L-2-aminoadipate/5-phospho-L-glutamate reductase: Vsou_14280.
Step 4: LysW-gamma-L-alpha-aminoadipate 6-semialdehyde <=> LysW-gamma-L-lysine. LysW-gamma-L-alpha-aminoadipate 6-semialdehyde + L-Glutamate <=> LysW-gamma-L-lysine + 2-Oxoglutarate (R09778, EC 2.6.1.118). Catalysed by [amino-group carrier protein]-gamma-(L-lysyl/L-ornithyl)-L-glutamate aminotransferase: Vsou_14250.
Step 5: LysW-gamma-L-lysine <=> L-Lysine. LysW-gamma-L-lysine + H2O <=> L-Lysine + alpha-Aminoadipate carrier protein LysW (R09779, EC 3.5.1.130). Catalysed by [amino group carrier protein]-lysine/ornithine hydrolase: Vsou_14230.

Reaction sequence 8:
Step 1: UMP <=> UDP. ATP + UMP <=> ADP + UDP (R00158, EC 2.7.4.22). Catalysed by uridylate kinase: Vsou_20570.
Step 2: UDP <=> UTP. ATP + UDP <=> ADP + UTP (R00156, EC 2.7.4.6). Catalysed by nucleoside-diphosphate kinase: Vsou_26110.
Step 3: UTP <=> CTP. ATP + UTP + Ammonia <=> ADP + Orthophosphate + CTP (R00571, EC 6.3.4.2). Catalysed by CTP synthase: pyrG (Vsou_20870). Alternatively: ATP + UTP + L-Glutamine + H2O <=> ADP + Orthophosphate + CTP + L-Glutamate (R00573, EC 6.3.4.2). Catalysed by CTP synthase: pyrG.
Step 4: CTP <=> CDP. ATP + CDP <=> ADP + CTP (R00570, EC 2.7.4.6). Catalysed by nucleoside-diphosphate kinase: Vsou_26110.

Reaction sequence 9:
Step 1: IMP <=> N6-(1,2-Dicarboxyethyl)-AMP. GTP + IMP + L-Aspartate <=> GDP + Orthophosphate + N6-(1,2-Dicarboxyethyl)-AMP (R01135, EC 6.3.4.4). Catalysed by adenylosuccinate synthase: Vsou_25320.
Step 2: N6-(1,2-Dicarboxyethyl)-AMP <=> AMP. N6-(1,2-Dicarboxyethyl)-AMP <=> Fumarate + AMP (R01083, EC 4.3.2.2). Catalysed by adenylosuccinate lyase: Vsou_25310.
Step 3: AMP <=> ADP. ATP + AMP <=> 2 ADP (R00127, EC 2.7.4.3). Catalysed by adenylate kinase: Vsou_21110.
Step 4: ADP <=> ATP. ATP + NDP <=> ADP + Nucleoside triphosphate (R00331, EC 2.7.4.6). Catalysed by nucleoside-diphosphate kinase: Vsou_26110.

Reaction sequence 10:
Step 1: D-Galactose <=> alpha-D-Galactose (R10619, EC 5.1.3.3). Catalysed by aldose 1-epimerase: Vsou_25820.
Step 2: alpha-D-Galactose <=> alpha-D-Galactose 1-phosphate. ATP + alpha-D-Galactose <=> ADP + alpha-D-Galactose 1-phosphate (R01092, EC 2.7.1.6). Catalysed by galactokinase: Vsou_25430.
Step 3: alpha-D-Galactose 1-phosphate + UDP-glucose <=> UDP-alpha-D-galactose + D-Glucose 1-phosphate. UDP-glucose + alpha-D-Galactose 1-phosphate <=> D-Glucose 1-phosphate + UDP-alpha-D-galactose (R00955, EC 2.7.7.12). Catalysed by UDPglucose--hexose-1-phosphate uridylyltransferase: Vsou_25420.
Step 4: UDP-alpha-D-galactose <=> UDP-glucose. UDP-glucose <=> UDP-alpha-D-galactose (R00291, EC 5.1.3.2). Catalysed by UDP-glucose 4-epimerase: Vsou_10430, Vsou_17850.

Reaction sequence 11:
Step 1: 3-Methyl-2-oxobutanoic acid + Acetyl-CoA <=> alpha-Isopropylmalate. alpha-Isopropylmalate + CoA <=> Acetyl-CoA + 3-Methyl-2-oxobutanoic acid + H2O (R01213, EC 2.3.3.13). Catalysed by 2-isopropylmalate synthase: Vsou_16030, Vsou_16210.
Step 2: alpha-Isopropylmalate => (2R,3S)-3-Isopropylmalate. alpha-Isopropylmalate <=> 2-Isopropylmaleate + H2O (R03968, EC 4.2.1.33). Catalysed by 3-isopropylmalate/(R)-2-methylmalate dehydratase large subunit: Vsou_16090; 3-isopropylmalate/(R)-2-methylmalate dehydratase small subunit: Vsou_16060. Then: (2R,3S)-3-Isopropylmalate <=> 2-Isopropylmaleate + H2O (R04001, EC 4.2.1.33). Catalysed by 3-isopropylmalate/(R)-2-methylmalate dehydratase large subunit: Vsou_16090; 3-isopropylmalate/(R)-2-methylmalate dehydratase small subunit: Vsou_16060.
Step 3: (2R,3S)-3-Isopropylmalate <=> 4-Methyl-2-oxopentanoate. (2R,3S)-3-Isopropylmalate + NAD+ <=> (2S)-2-Isopropyl-3-oxosuccinate + NADH + H+ (R04426, EC 1.1.1.85). Catalysed by 3-isopropylmalate dehydrogenase: Vsou_16230. Then: 4-Methyl-2-oxopentanoate + CO2 <=> (2S)-2-Isopropyl-3-oxosuccinate (R01652). Non-enzymatic.

Reaction sequence 12:
Step 1: 5-(2-Hydroxyethyl)-4-methylthiazole <=> 4-Methyl-5-(2-phosphooxyethyl)thiazole. ATP + 5-(2-Hydroxyethyl)-4-methylthiazole <=> ADP + 4-Methyl-5-(2-phosphooxyethyl)thiazole (R04448, EC 2.7.1.50). Catalysed by hydroxyethylthiazole kinase: Vsou_05640.
Step 2: New starting compound: 4-Amino-5-hydroxymethyl-2-methylpyrimidine <=> 4-Amino-2-methyl-5-(phosphooxymethyl)pyrimidine. ATP + 4-Amino-5-hydroxymethyl-2-methylpyrimidine <=> ADP + 4-Amino-2-methyl-5-(phosphooxymethyl)pyrimidine (R03471, EC 2.7.1.49). Catalysed by hydroxymethylpyrimidine kinase / phosphomethylpyrimidine kinase / thiamine-phosphate diphosphorylase: Vsou_21520.
Step 3: 4-Amino-2-methyl-5-(phosphooxymethyl)pyrimidine <=> 4-Amino-5-hydroxymethyl-2-methylpyrimidine diphosphate. ATP + 4-Amino-2-methyl-5-(phosphooxymethyl)pyrimidine <=> ADP + 4-Amino-5-hydroxymethyl-2-methylpyrimidine diphosphate (R04509, EC 2.7.4.7). Catalysed by hydroxymethylpyrimidine kinase / phosphomethylpyrimidine kinase / thiamine-phosphate diphosphorylase: Vsou_21520.
Step 4: 4-Amino-5-hydroxymethyl-2-methylpyrimidine diphosphate + 4-Methyl-5-(2-phosphooxyethyl)thiazole <=> Thiamin monophosphate. 4-Amino-5-hydroxymethyl-2-methylpyrimidine diphosphate + 4-Methyl-5-(2-phosphooxyethyl)thiazole <=> Diphosphate + Thiamin monophosphate (R03223, EC 2.5.1.3). Catalysed by thiamine-phosphate pyrophosphorylase: Vsou_08450; hydroxymethylpyrimidine kinase / phosphomethylpyrimidine kinase / thiamine-phosphate diphosphorylase: Vsou_21520.

Reaction sequence 13:
Step 1: Dimethylallyl diphosphate + Isopentenyl diphosphate <=> Geranyl diphosphate. Dimethylallyl diphosphate + Isopentenyl diphosphate <=> Diphosphate + Geranyl diphosphate (R01658, EC 2.5.1.1). Catalysed by geranylgeranyl diphosphate synthase, type I: Vsou_04280.
Step 2: Geranyl diphosphate + Isopentenyl diphosphate <=> trans,trans-Farnesyl diphosphate. Geranyl diphosphate + Isopentenyl diphosphate <=> Diphosphate + trans,trans-Farnesyl diphosphate (R02003, EC 2.5.1.10). Catalysed by geranylgeranyl diphosphate synthase, type I: Vsou_04280.
Step 3: trans,trans-Farnesyl diphosphate + Isopentenyl diphosphate <=> Geranylgeranyl diphosphate. trans,trans-Farnesyl diphosphate + Isopentenyl diphosphate <=> Diphosphate + Geranylgeranyl diphosphate (R02061, EC 2.5.1.29). Catalysed by geranylgeranyl diphosphate synthase, type I: Vsou_04280.

Reaction sequence 14:
Step 1: D-Fructose 6-phosphate <=> D-arabino-Hex-3-ulose 6-phosphate. D-arabino-Hex-3-ulose 6-phosphate <=> D-Fructose 6-phosphate (R05339, EC 5.3.1.27). Catalysed by 6-phospho-3-hexuloisomerase: Vsou_10130.
Step 2: D-arabino-Hex-3-ulose 6-phosphate <=> D-Ribulose 5-phosphate. D-Ribulose 5-phosphate + Formaldehyde <=> D-arabino-Hex-3-ulose 6-phosphate (R05338, EC 4.1.2.43). Catalysed by 3-hexulose-6-phosphate synthase: Vsou_02140.
Step 3: D-Ribulose 5-phosphate <=> D-Ribose 5-phosphate. D-Ribose 5-phosphate <=> D-Ribulose 5-phosphate (R01056, EC 5.3.1.6). Catalysed by ribose 5-phosphate isomerase A: Vsou_19700.

Reaction sequence 15 (genes listed for only part of it):
Step 1: Pyruvate + Thiamin diphosphate => 2-(alpha-Hydroxyethyl)thiamine diphosphate. Pyruvate + Thiamin diphosphate <=> 2-(alpha-Hydroxyethyl)thiamine diphosphate + CO2 (R00014, EC 2.2.1.6). Catalysed by acetolactate synthase I/II/III large subunit: Vsou_15570, Vsou_16190; acetolactate synthase II small subunit: Vsou_16180.
Step 2: 2-(alpha-Hydroxyethyl)thiamine diphosphate + Enzyme N6-(lipoyl)lysine => [Dihydrolipoyllysine-residue acetyltransferase] S-acetyldihydrolipoyllysine + Thiamin diphosphate. Reaction R03270.
Step 3: [Dihydrolipoyllysine-residue acetyltransferase] S-acetyldihydrolipoyllysine => Acetyl-CoA + Enzyme N6-(dihydrolipoyl)lysine. Reaction R02569.
- Alternative to steps 1-3: Pyruvate <=> Acetyl-CoA. Pyruvate + CoA + NAD+ <=> Acetyl-CoA + CO2 + NADH + H+ (R00209, EC 1.2.1.104). Catalysed by dihydrolipoyl dehydrogenase: Vsou_18880. Alternatively: 2 Reduced ferredoxin + Acetyl-CoA + CO2 + 2 H+ <=> 2 Oxidized ferredoxin + Pyruvate + CoA (R01196, EC 1.2.7.1, 1.2.7.11). Catalysed by pyruvate ferredoxin oxidoreductase alpha subunit: Vsou_03320, Vsou_05200, Vsou_06540, Vsou_16120; pyruvate ferredoxin oxidoreductase beta subunit: Vsou_03330, Vsou_05210, Vsou_06530, Vsou_16110; pyruvate ferredoxin oxidoreductase delta subunit: Vsou_03310, Vsou_05190, Vsou_06550, Vsou_16130; pyruvate ferredoxin oxidoreductase gamma subunit: Vsou_03300, Vsou_06560, Vsou_16140; 2-oxoglutarate/2-oxoacid ferredoxin oxidoreductase subunit alpha: Vsou_07930, Vsou_20190, korA, Vsou_26320; 2-oxoglutarate/2-oxoacid ferredoxin oxidoreductase subunit beta: Vsou_07940, Vsou_09810, Vsou_20180, Vsou_22340.
Step 4: Enzyme N6-(dihydrolipoyl)lysine <=> Enzyme N6-(lipoyl)lysine. Reaction R07618 (Vsou_18880), as in step 6 of reaction sequence 1.

Reaction sequence 16:
Step 1: Carbamoyl phosphate + L-Ornithine <=> L-Citrulline. Carbamoyl phosphate + L-Ornithine <=> Orthophosphate + L-Citrulline (R01398, EC 2.1.3.3). Catalysed by ornithine carbamoyltransferase: Vsou_26250.
Step 2: L-Citrulline + L-Aspartate <=> N-(L-Arginino)succinate. ATP + L-Citrulline + L-Aspartate <=> AMP + Diphosphate + N-(L-Arginino)succinate (R01954, EC 6.3.4.5). Catalysed by argininosuccinate synthase: Vsou_14130.
Step 3: N-(L-Arginino)succinate <=> L-Arginine + Fumarate. N-(L-Arginino)succinate <=> Fumarate + L-Arginine (R01086, EC 4.3.2.1). Catalysed by argininosuccinate lyase: Vsou_14160.

Reaction sequence 17 (genes listed for only part of it):
Step 1: Acetyl-CoA <=> Pyruvate. Reaction R01196 (Vsou_03320, Vsou_05200, Vsou_06540, Vsou_16120, Vsou_03330, Vsou_05210, Vsou_06530, Vsou_16110, Vsou_03310, Vsou_05190, Vsou_06550, Vsou_16130, Vsou_03300, Vsou_06560, Vsou_16140, Vsou_07930, Vsou_20190, korA, Vsou_26320, Vsou_07940, Vsou_09810, Vsou_20180, Vsou_22340), as in the alternative to steps 1-3 of reaction sequence 15.
Step 2: Pyruvate <=> Phosphoenolpyruvate. ATP + Pyruvate + H2O <=> AMP + Phosphoenolpyruvate + Orthophosphate (R00199, EC 2.7.9.2). Catalysed by pyruvate, water dikinase: Vsou_14440. Alternatively: ATP + Pyruvate + Orthophosphate <=> AMP + Phosphoenolpyruvate + Diphosphate (R00206, EC 2.7.9.1). Catalysed by pyruvate, orthophosphate dikinase: Vsou_16520.
Step 3: Phosphoenolpyruvate <=> Oxaloacetate. Orthophosphate + Oxaloacetate <=> H2O + Phosphoenolpyruvate + CO2 (R00345, EC 4.1.1.31). Catalysed by phosphoenolpyruvate carboxylase: Vsou_16270.
Step 4: Oxaloacetate <=> (S)-Malate. Reaction R00342 (Vsou_04380), as in step 10 of reaction sequence 1.
Step 5: (S)-Malate <=> Fumarate. Reaction R01082 (Vsou_22670, Vsou_22680, Vsou_05810), as in step 9 of reaction sequence 1.
Step 6: Fumarate <=> Succinate. Reaction R02164 (Vsou_02100, Vsou_16410, Vsou_16400, Vsou_16390), as in step 8 of reaction sequence 1.
Step 7: Succinate <=> Succinyl-CoA. Reaction R00405 (Vsou_09450, sucC), as in step 7 of reaction sequence 1.
Step 8: Succinyl-CoA <=> 2-Oxoglutarate. Reaction R01197 (Vsou_07930, Vsou_20190, korA, Vsou_26320, Vsou_07940, Vsou_09810, Vsou_20180, Vsou_22340, Vsou_07950, Vsou_22320, Vsou_22350), as in the alternative to steps 4-5 of reaction sequence 1.
Step 9: 2-Oxoglutarate <=> Isocitrate. Reaction R00267 (Vsou_26180), as in step 3 of reaction sequence 1.
Step 10: Isocitrate <=> cis-Aconitate. Reaction R01900 (Vsou_18950), as in step 2 of reaction sequence 1.
Step 11: cis-Aconitate <=> Citrate. Reaction R01325 (Vsou_18950), as in step 2 of reaction sequence 1.
Step 12: Citrate <=> (3S)-Citryl-CoA. Reaction R01322.
Step 13: (3S)-Citryl-CoA <=> Oxaloacetate + Acetyl-CoA. Reaction R00354.

Reaction sequence 18 (genes listed for only part of it):
Step 1: Acetyl-CoA <=> Pyruvate. Reaction R01196 (Vsou_03320, Vsou_05200, Vsou_06540, Vsou_16120, Vsou_03330, Vsou_05210, Vsou_06530, Vsou_16110, Vsou_03310, Vsou_05190, Vsou_06550, Vsou_16130, Vsou_03300, Vsou_06560, Vsou_16140, Vsou_07930, Vsou_20190, korA, Vsou_26320, Vsou_07940, Vsou_09810, Vsou_20180, Vsou_22340), as in the alternative to steps 1-3 of reaction sequence 15.
Step 2: Pyruvate <=> Phosphoenolpyruvate. Reaction R00199 (Vsou_14440), as in step 2 of reaction sequence 17.
Step 3: Phosphoenolpyruvate <=> Oxaloacetate. Reaction R00345 (Vsou_16270), as in step 3 of reaction sequence 17.
Step 4: Oxaloacetate <=> (S)-Malate. Reaction R00342 (Vsou_04380), as in step 10 of reaction sequence 1.
Step 5: (S)-Malate <=> Fumarate. Reaction R01082 (Vsou_22670, Vsou_22680, Vsou_05810), as in step 9 of reaction sequence 1.
Step 6: Fumarate <=> Succinate. Reaction R02164 (Vsou_02100, Vsou_16410, Vsou_16400, Vsou_16390), as in step 8 of reaction sequence 1.
Step 7: Succinate <=> Succinyl-CoA. Reaction R00405 (Vsou_09450, sucC), as in step 7 of reaction sequence 1.
Step 8: Succinyl-CoA <=> Succinate semialdehyde. Reaction R09280.
Step 9: Succinate semialdehyde <=> 4-Hydroxybutanoic acid. Reaction R09281.
Step 10: 4-Hydroxybutanoic acid <=> 4-Hydroxybutyryl-CoA. Reaction R09279.
Step 11: 4-Hydroxybutyryl-CoA <=> Crotonoyl-CoA. 4-Hydroxybutyryl-CoA <=> Crotonoyl-CoA + H2O (R10782, EC 4.2.1.120). Catalysed by 4-hydroxybutyryl-CoA dehydratase / vinylacetyl-CoA-Delta-isomerase: Vsou_04700, Vsou_16100, Vsou_20760.
Step 12: Crotonoyl-CoA <=> (S)-3-Hydroxybutanoyl-CoA. (S)-3-Hydroxybutanoyl-CoA <=> Crotonoyl-CoA + H2O (R03026, EC 4.2.1.17). Catalysed by enoyl-CoA hydratase / 3-hydroxyacyl-CoA dehydrogenase: Vsou_06670, Vsou_15600, Vsou_23740.
Step 13: (S)-3-Hydroxybutanoyl-CoA <=> Acetoacetyl-CoA. (S)-3-Hydroxybutanoyl-CoA + NAD+ <=> Acetoacetyl-CoA + NADH + H+ (R01975, EC 1.1.1.35). Catalysed by enoyl-CoA hydratase / 3-hydroxyacyl-CoA dehydrogenase: Vsou_06670, Vsou_15600, Vsou_23740.
Step 14: Acetoacetyl-CoA <=> Acetyl-CoA. Reaction R00238 (Vsou_01860, Vsou_03520, Vsou_04270, Vsou_05500, Vsou_05510, Vsou_15610, Vsou_23100), as in step 1 of reaction sequence 5.

Reaction sequence 19 (genes listed for only part of it):
Step 1: Uroporphyrinogen III <=> Precorrin 2. 2 S-Adenosyl-L-methionine + Uroporphyrinogen III <=> 2 S-Adenosyl-L-homocysteine + Precorrin 2 (R03194, EC 2.1.1.107). Catalysed by uroporphyrin-III C-methyltransferase: Vsou_10190.
Step 2: Precorrin 2 <=> Sirohydrochlorin. Precorrin 2 + NAD+ <=> Sirohydrochlorin + NADH + H+ (R03947, EC 1.3.1.76). Catalysed by precorrin-2 dehydrogenase: Vsou_13020.
Step 3: Sirohydrochlorin <=> Cobalt-sirohydrochlorin. Reaction R05807.
Step 4: Cobalt-sirohydrochlorin <=> Cobalt-factor III. Cobalt-sirohydrochlorin + S-Adenosyl-L-methionine <=> Cobalt-factor III + S-Adenosyl-L-homocysteine (R05808, EC 2.1.1.151). Catalysed by precorrin-2/cobalt-factor-2 C20-methyltransferase: Vsou_06820.
Step 5: Cobalt-factor III <=> Cobalt-precorrin 4. S-Adenosyl-L-methionine + Cobalt-factor III + Reduced acceptor <=> S-Adenosyl-L-homocysteine + Cobalt-precorrin 4 + Acceptor (R11580, EC 2.1.1.272). Catalysed by precorrin-3B C17-methyltransferase / cobalt-factor III methyltransferase: Vsou_06790.
Step 6: Cobalt-precorrin 4 <=> Cobalt-precorrin 5A. Cobalt-precorrin 4 + S-Adenosyl-L-methionine <=> Cobalt-precorrin 5A + S-Adenosyl-L-homocysteine (R05810, EC 2.1.1.271). Catalysed by precorrin-4/cobalt-precorrin-4 C11-methyltransferase: Vsou_06830.
Step 7: Cobalt-precorrin 5A <=> Cobalt-precorrin 5B. Cobalt-precorrin 5A + H2O <=> Cobalt-precorrin 5B + Acetaldehyde (R07772, EC 3.7.1.12). Catalysed by cobalt-precorrin 5A hydrolase: Vsou_06760.
Step 8: Cobalt-precorrin 5B <=> Cobalt-precorrin 6. Cobalt-precorrin 5B + S-Adenosyl-L-methionine <=> Cobalt-precorrin 6 + S-Adenosyl-L-homocysteine (R07773, EC 2.1.1.195). Catalysed by cobalt-precorrin-5B (C1)-methyltransferase: Vsou_06800.
Step 9: Cobalt-precorrin 6 <=> Cobalt-dihydro-precorrin 6. Reaction R05812.
Step 10: Cobalt-dihydro-precorrin 6 <=> Cobalt-precorrin 7. Cobalt-dihydro-precorrin 6 + S-Adenosyl-L-methionine <=> Cobalt-precorrin 7 + S-Adenosyl-L-homocysteine + CO2 (R07774, EC 2.1.1.196). Catalysed by cobalt-precorrin-6B (C15)-methyltransferase: Vsou_06810.
Step 11: Cobalt-precorrin 7 <=> Cobalt-precorrin 8. Cobalt-precorrin 7 + S-Adenosyl-L-methionine <=> Cobalt-precorrin 8 + S-Adenosyl-L-homocysteine (R07775, EC 2.1.1.289). Catalysed by cobalt-precorrin-7 (C5)-methyltransferase: Vsou_06770.
Step 12: Cobalt-precorrin 8 <=> Cobyrinate (R05814, EC 5.4.99.60). Catalysed by precorrin-8X/cobalt-precorrin-8 methylmutase: Vsou_06780.
Step 13: Cobyrinate <=> Cob(II)yrinate a,c diamide. Cobyrinate + 2 L-Glutamine + 2 ATP + 2 H2O <=> Cob(II)yrinate a,c diamide + 2 L-Glutamate + 2 ADP + 2 Orthophosphate (R05815, EC 6.3.5.11). Catalysed by cobyrinic acid a,c-diamide synthase: Vsou_25750.

Name of this pathway: Metabolic pathways - Vulcanisaeta souniana
KEGG pathway vso01100
Class: Pathway map
